iBsu1147_modify-checkpoint (tibbdc/ecBSU1): Threonine and Lysine Metabolism
Organism: Bacillus subtilis subsp. subtilis str. 168
11 reactions and 13 genes.
The model file names no subsystems; reactions are grouped by the subsystem or pathway that their identifiers have in BiGG, VMH, KEGG or MetaCyc, so a group may be only a fragment of its pathway.

- ATP + L-Homoserine -> ADP + O-Phospho-L-homoserine in the cytosol. Homoserine kinase (EC 2.7.1.39), encoded by thrB.
- L-Homoserine + NADP+ <-> L-Aspartate 4-semialdehyde + H+ + NADPH in the cytosol. Homoserine dehydrogenase (EC 1.1.1.3), encoded by hom.
- L-Aspartate 4-semialdehyde + Pyruvate -> L-2,3-Dihydrodipicolinate + 2 H2O + H+ in the cytosol. Dihydrodipicolinate synthase (EC 4.2.1.52), encoded by dapA.
- NADP+ + 2,3,4,5-Tetrahydrodipicolinate <-> L-2,3-Dihydrodipicolinate + H+ + NADPH in the cytosol. Dihydrodipicolinate reductase (EC 1.3.1.26), encoded by dapB.
- 4-Phospho-L-aspartate + NADPH -> L-Aspartate 4-semialdehyde + NADP+ + Orthophosphate in the cytosol. Aspartate-semialdehyde dehydrogenase (EC 1.2.1.11), encoded by asd.
- H2O + N-Succinyl-LL-2,6-diaminoheptanedioate <-> LL-2,6-Diaminoheptanedioate + Succinate in the cytosol. succinyl-diaminopimelate desuccinylase;N-acetyl-L,L-diaminopimelate deacetylase homolog (EC 3.5.1.18)(BSU29290);N-acetyl-L,L-diaminopimelate deacetylase homolog (EC 3.5.1.18)(BSU39470), encoded by ytjP or sndA or sndB.
- LL-2,6-Diaminoheptanedioate <-> meso-2,6-Diaminoheptanedioate in the cytosol. Diaminopimelate epimerase (EC 5.1.1.7), encoded by dapF.
- meso-2,6-Diaminoheptanedioate + H+ -> CO2 + L-Lysine in the cytosol. Diaminopimelate decarboxylase (EC 4.1.1.20), encoded by lysA.
- L-Lysine <-> (3S)-3,6-Diaminohexanoate in the cytosol. Lysine 2,3-aminomutase (EC 5.4.3.2), encoded by kamA.
- H+ + L-Lysine -> Cadaverine + CO2 in the cytosol. Arginine decarboxylase (EC 4.1.1.19)|Lysine decarboxylase (EC 4.1.1.18);Lysine decarboxylase family(BSU34640), encoded by yaaO or yvdD.
- H2O + L-Threonine O-3-phosphate -> H+ + Orthophosphate + L-Threonine in the cytosol. Phospho-L-threonine phosphatase (periplasmic) (EC 3.1.3), no gene assigned.